# Nitrogen cycle - Streptomyces chengbuensis
KEGG pathway sche01310
Organism: Streptomyces chengbuensis (Prokaryotes > Bacteria > Actinomycetota > Streptomyces)
Projected from a reference pathway through KEGG orthologs, so not all of it need apply to this organism.
Class: Pathway map

This map is essentially the same as map00910 Nitrogen metabolism, but an emphasis here is how chemical compounds are transformed as a biogeochemical cycle and how different microorganisms are involved in specific transformation processes represented by KEGG module M numbers. They include: nitrogen fixation of converting atmospheric nitrogen to ammonia by diazotrophs, such as Rhizobium and Klebsiella, nitrification or oxidation of ammonia to nitrite and nitrate by denitrifying bacteria, such as Nitrosospira, denitrification or reduction of nitrate ultimately to molecular nitrogen by denitrifying bacteria, such as Pseudomonas, dissimilatory nitrate reduction from nitrate to ammonia by many bacteria including Enterobacteria, and annamox or anaerobic ammonium oxidation for conversion of nitrite and ammonium ion directly to molecular nitrogen by certain Planctomycetota. In the nitrogen cycle, eukaryotes are involved only in the energy-consuming assimilatory nitrate reduction. More details of organism groups responsible for each transformation step can be viewed from Taxonomy mapping.

Assimilatory nitrate reduction, nitrate => ammonia (module M00531, partly present)
(1) Nitrate => Nitrite. Nitrite + Acceptor + H2O <=> Nitrate + Reduced acceptor (R00798, EC 1.7.99.-). Catalysed by assimilatory nitrate reductase electron transfer subunit: QRN89_11125; assimilatory nitrate reductase catalytic subunit: QRN89_11080.
(2) Nitrite => Ammonia. Ammonia + 3 NAD+ + 2 H2O <=> Nitrite + 3 NADH + 3 H+ (R00787, EC 1.7.1.15). Catalysed by nitrite reductase (NADH) large subunit: nirB (QRN89_11130); nitrite reductase (NADH) small subunit: nirD (QRN89_11135).
